Biosynthesis of nucleotide sugars - Tetragenococcus halophilus NBRC 12172
KEGG pathway thl01250
Organism: Tetragenococcus halophilus NBRC 12172 (Prokaryotes > Bacteria > Bacilli > Tetragenococcus)
Genes are placed on KEGG's reference pathway by orthology. The organism may not use every step.
Class: Pathway map

UDP-MurNAc biosynthesis, Fru-6P => UDP-MurNAc (module M00995, complete in this genome)
Step 1: D-Fructose 6-phosphate => D-Glucosamine 6-phosphate. L-Glutamine + D-Fructose 6-phosphate <=> L-Glutamate + D-Glucosamine 6-phosphate (R00768, EC 2.6.1.16). Catalysed by glutamine---fructose-6-phosphate transaminase (isomerizing): glmS (TEH_14810).
Step 2: D-Glucosamine 6-phosphate => alpha-D-Glucosamine 1-phosphate. alpha-D-Glucosamine 1-phosphate <=> D-Glucosamine 6-phosphate (R02060, EC 5.4.2.10). Catalysed by phosphoglucosamine mutase: glmM (TEH_13120).
Step 3: alpha-D-Glucosamine 1-phosphate => N-Acetyl-alpha-D-glucosamine 1-phosphate. Acetyl-CoA + alpha-D-Glucosamine 1-phosphate <=> CoA + N-Acetyl-alpha-D-glucosamine 1-phosphate (R05332, EC 2.3.1.157). Catalysed by bifunctional UDP-N-acetylglucosamine pyrophosphorylase / glucosamine-1-phosphate N-acetyltransferase: glmU (TEH_00480).
Step 4: N-Acetyl-alpha-D-glucosamine 1-phosphate => UDP-N-acetyl-alpha-D-glucosamine. UTP + N-Acetyl-alpha-D-glucosamine 1-phosphate <=> Diphosphate + UDP-N-acetyl-alpha-D-glucosamine (R00416, EC 2.7.7.23). Catalysed by bifunctional UDP-N-acetylglucosamine pyrophosphorylase / glucosamine-1-phosphate N-acetyltransferase: glmU.
Step 5: UDP-N-acetyl-alpha-D-glucosamine => UDP-N-acetyl-3-(1-carboxyvinyl)-D-glucosamine. Phosphoenolpyruvate + UDP-N-acetyl-alpha-D-glucosamine <=> UDP-N-acetyl-3-(1-carboxyvinyl)-D-glucosamine + Orthophosphate (R00660, EC 2.5.1.7). Catalysed by UDP-N-acetylglucosamine 1-carboxyvinyltransferase: murA (TEH_09880), murA (TEH_17570).
Step 6: UDP-N-acetyl-3-(1-carboxyvinyl)-D-glucosamine => UDP-N-acetylmuramate. UDP-N-acetylmuramate + NAD+ <=> UDP-N-acetyl-3-(1-carboxyvinyl)-D-glucosamine + NADH + H+ (R03191, EC 1.3.1.98). Catalysed by UDP-N-acetylmuramate dehydrogenase: murB (TEH_11420). Alternatively: UDP-N-acetylmuramate + NADP+ <=> UDP-N-acetyl-3-(1-carboxyvinyl)-D-glucosamine + NADPH + H+ (R03192, EC 1.3.1.98). Catalysed by UDP-N-acetylmuramate dehydrogenase: murB.

UDP-Glc biosynthesis, Glc => UDP-Glc (module M00549, complete in this genome)
Step 1: alpha-D-Glucose => alpha-D-Glucose 6-phosphate. ATP + alpha-D-Glucose <=> ADP + alpha-D-Glucose 6-phosphate (R01786, EC 2.7.1.2). Catalysed by glucokinase: glk (TEH_19870).
Step 2: alpha-D-Glucose 6-phosphate => D-Glucose 1-phosphate. D-Glucose 1-phosphate <=> alpha-D-Glucose 6-phosphate (R00959, EC 5.4.2.2). Catalysed by phosphoglucomutase: pgm (TEH_17050).
Step 3: D-Glucose 1-phosphate => UDP-glucose. UTP + D-Glucose 1-phosphate <=> Diphosphate + UDP-glucose (R00289, EC 2.7.7.9). Catalysed by UTP--glucose-1-phosphate uridylyltransferase: galU (TEH_17210), galU (TEH_21040).

UDP-Gal biosynthesis, Gal => UDP-Gal (module M00554, complete in this genome)
Step 1: alpha-D-Galactose => alpha-D-Galactose 1-phosphate. ATP + alpha-D-Galactose <=> ADP + alpha-D-Galactose 1-phosphate (R01092, EC 2.7.1.6). Catalysed by galactokinase: galK (TEH_19840).
Step 2: alpha-D-Galactose 1-phosphate => UDP-alpha-D-galactose. UDP-glucose + alpha-D-Galactose 1-phosphate <=> D-Glucose 1-phosphate + UDP-alpha-D-galactose (R00955, EC 2.7.7.12). Catalysed by UDPglucose--hexose-1-phosphate uridylyltransferase: galT (TEH_19820).

UDP-GlcA/GalA biosynthesis, UDP-Glc => UDP-GlcA => UDP-GalA (module M00999, complete in this genome)
Step 1: UDP-glucose => UDP-glucuronate. UDP-glucose + H2O + 2 NAD+ <=> UDP-glucuronate + 2 NADH + 2 H+ (R00286, EC 1.1.1.22). Catalysed by UDPglucose 6-dehydrogenase: ugd (TEH_04030).
Step 2: UDP-glucuronate <=> UDP-D-galacturonate (R01385, EC 5.1.3.6). Catalysed by UDP-glucuronate 4-epimerase: TEH_04020.

Further reactions
* UDP-N-acetyl-alpha-D-glucosamine => UDP-2-acetamido-4-dehydro-2,6-dideoxyglucose. UDP-N-acetyl-alpha-D-glucosamine <=> UDP-2-acetamido-4-dehydro-2,6-dideoxyglucose + H2O (R10266, EC 4.2.1.135). Catalysed by UDP-N-acetylglucosamine 4,6-dehydratase: TEH_03930.
* Sedoheptulose 7-phosphate <=> D-glycero-beta-D-manno-Heptose 7-phosphate (R05645, EC 5.3.1.28). Catalysed by D-sedoheptulose 7-phosphate isomerase: gmhA (TEH_11550).
* D-Fructose 6-phosphate <=> D-Mannose 6-phosphate. D-Mannose 6-phosphate <=> D-Fructose 6-phosphate (R00772, EC 5.3.1.8). Catalysed by mannose-6-phosphate isomerase: pmi (TEH_01500).
* Sedoheptulose 7-phosphate <=> D-glycero-alpha-D-manno-Heptose 7-phosphate (R09769, EC 5.3.1.28). Catalysed by D-sedoheptulose 7-phosphate isomerase: gmhA.
* UDP-N-acetyl-alpha-D-glucosamine <=> UDP-N-acetyl-D-mannosamine (R00420, EC 5.1.3.14). Catalysed by UDP-N-acetylglucosamine 2-epimerase (non-hydrolysing): mnaA (TEH_15300).
* UDP-glucose <=> UDP-alpha-D-galactose (R00291, EC 5.1.3.2). Catalysed by UDP-glucose 4-epimerase: galE (TEH_19830).
* D-Glucose 1-phosphate => ADP-glucose. ATP + D-Glucose 1-phosphate <=> Diphosphate + ADP-glucose (R00948, EC 2.7.7.27). Catalysed by glucose-1-phosphate adenylyltransferase: TEH_15520, glgC (TEH_15530).
* alpha-D-Glucose 6-phosphate <=> D-Fructose 6-phosphate (R13199, EC 5.3.1.9). Catalysed by glucose-6-phosphate isomerase: pgi (TEH_08200).
* D-Fructose => D-Fructose 6-phosphate. ATP + D-Fructose <=> ADP + D-Fructose 6-phosphate (R00760, EC 2.7.1.4). Catalysed by fructokinase: scrK (TEH_03000).

Modules complete in this genome
* UDP-Glc biosynthesis, Glc => UDP-Glc (M00549)
* UDP-Gal biosynthesis, Gal => UDP-Gal (M00554)
* UDP-GlcNAc biosynthesis, prokaryotes, Fru-6P => UDP-GlcNAc (M00909)
* UDP-MurNAc biosynthesis, Fru-6P => UDP-MurNAc (M00995)
* UDP-GlcA/GalA biosynthesis, UDP-Glc => UDP-GlcA => UDP-GalA (M00999)
